GCA_003479805.1 (dienerlab/2026_strain_course): thiazole component of thiamine diphosphate biosynthesis II
Organism: an organism or community that the file does not name
3 reactions and 4 genes.

1. 1-Deoxy-D-xylulose-5-phosphate pyruvate-lyase (carboxylating), EC 2.2.1.7
   H+ + Pyruvate + Glyceraldehyde3-phosphate => CO2 + 1-deoxy-D-xylulose5-phosphate  (cytosol)
   Genes: QUHV01000001_1_172

2. RXN-9787, EC 2.8.1.7
   L-Cysteine + a [ThiI sulfur-carrier protein]-L-cysteine => L-Alanine + a ThiI persulfide  (cytosol)
   Genes: QUHV01000001_1_8 or QUHV01000003_1_148 or QUHV01000008_1_21

3. RXN-9788, EC 2.8.1.7
   2 Reducedferredoxin + a ThiI persulfide + Adenylated-ThiS-Proteins => AMP + 2 Oxidizedferredoxin + a [ThiI sulfur-carrier protein]-L-cysteine + C-terminal Gly-NH-CH(2)-C(O)SH residue  (cytosol)
   Genes: QUHV01000001_1_8 or QUHV01000003_1_148 or QUHV01000008_1_21